One subsystem of iCEL1314 (Mouse-GEM), a genome-scale metabolic model of an organism that the file does not name: 30 reactions and 49 genes.

1. RC02364, EC 1.6.5.5
   H+ + NADPH + Ubiquinone -> NADP+ + Ubiquinol  (cytosol)
   Genes: F39B2.3

2. RC00004, EC 3.6.1.1
   H2O + Diphosphate -> H+ + 2 Phosphate  (cytosol)
   Genes: C13C4.4 or pyp-1

3. RM00004, EC 3.6.1.1
   H2O + Diphosphate -> H+ + 2 Phosphate  (mitochondrion)
   Genes: pyp-1

4. RMC0027
   Ubiquinone-8 -> Ubiquinone  (mitochondrion)
   Genes: NA

5. RMC0028
   Ubiquinone-9 -> Ubiquinone  (mitochondrion)
   Genes: NA

6. RC00100, EC 1.6.2.2
   H+ + NADH + 2 Ferricytochrome b5 <-> NAD+ + 2 Ferrocytochrome b5  (cytosol)
   Genes: T05H4.4 or hpo-19

7. RC08539, EC 1.6.2.4
   H+ + NADPH + 2 Ferricytochrome b5 <-> NADP+ + 2 Ferrocytochrome b5  (cytosol)
   Genes: emb-8

8. RC05861, EC 1.4.3.3
   H2O + O2 + D-Alanine -> Hydrogen peroxide + Ammonium + Pyruvate  (cytosol)
   Genes: daao-1

9. RC07172, EC 1.6.3.1
   H+ + O2 + NADPH -> Hydrogen peroxide + NADP+  (cytosol)
   Genes: bli-3 or duox-2

10. RM01931, EC 2.8.1.1
   Hydrogen cyanide + Thiosulfate <-> H+ + Sulfite + Thiocyanate  (mitochondrion)
   Genes: mpst-1 or mpst-2 or mpst-3 or mpst-4 or mpst-5 or mpst-6 or mpst-7

11. RC00188, EC 3.1.3.7
   H2O + Adenosine 3',5'-bisphosphate -> Phosphate + AMP  (cytosol)
   Genes: bpnt-1 or gpap-1

12. RCC0156, EC 1.14.17.-
   O2 + L-Ascorbate + Tyramine -> H2O + Dehydroascorbate + Octopamine  (cytosol)
   Genes: tbh-1

13. RC00138, EC 3.6.1.25
   H2O + Inorganic triphosphate -> H+ + Phosphate + Diphosphate  (cytosol)
   Genes: unknown gene

14. RM00138, EC 3.6.1.25
   H2O + Inorganic triphosphate -> H+ + Diphosphate + Phosphate  (mitochondrion)
   Genes: unknown gene

15. RC01931, EC 2.8.1.1
   Hydrogen cyanide + Thiosulfate <-> H+ + Sulfite + Thiocyanate  (cytosol)
   Genes: mpst-1 or mpst-2 or mpst-3 or mpst-4 or mpst-5 or mpst-6 or mpst-7

16. RC03106, EC 2.8.1.2
   Hydrogen cyanide + Mercaptopyruvate -> H+ + Pyruvate + Thiocyanate  (cytosol)
   Genes: mpst-1 or mpst-2 or mpst-3 or mpst-4 or mpst-5 or mpst-6 or mpst-7

17. RC03618, EC 3.2.1.22
   H2O + trihexosyl ceramide <-> D-Galactose + galactosyl glucosyl ceramide  (cytosol)
   Genes: gana-1

18. RC04184, EC 3.2.1.52
   trihexosyl ceramide + N-Acetyl-D-galactosamine <-> H2O + globoside  (cytosol)
   Genes: hex-1 or hex-2 or hex-3 or hex-4 or hex-5

19. RC04183, EC 3.2.1.49
   globoside + N-Acetyl-D-galactosamine <-> H2O + Forssman hapten  (cytosol)
   Genes: gana-1

20. DMN1005
   Forssman hapten ->  (cytosol)
   Genes: NA

21. RCC0250, EC 3.6.3.14
   H2O + ATP -> ADP + Phosphate + proton (pumped)  (cytosol)
   Genes: vha-13 and (vha-12 or spe-5) and vha-11 and vha-14 and vha-8 and vha-9 and vha-10 and (vha-18 or vha-15) and (vha-7 or vha-5 or vha-6 or unc-32) and (vha-2 or vha-1 or vha-4 or vha-3) and vha-17 and vha-19

22. DMN0100
   proton (pumped) ->  (cytosol)
   Genes: NA

23. DMN0033
   Ubiquinol -> Ubiquinone  (cytosol)
   Genes: NA Closed in the default model.

24. DMN0038
   L-Ascorbate ->  (cytosol)
   Genes: NA

25. DMN0048
   6,7-Dihydrobiopterin ->  (cytosol)
   Genes: NA

26. DMN0058
   2 Urea + Trimethylamine N-oxide ->  (cytosol)
   Genes: NA

27. DMN0080
   cis-3,4-methylenedecanoyl coa -> CoA  (mitochondrion)
   Genes: NA

28. DMN1001
   3,5-Diiodo-L-tyrosine ->  (cytosol)
   Genes: NA

29. RMC0155
   FADH2 + Electron transfer flavoprotein oxidized -> FAD + Electron transfer flavoprotein reduced  (mitochondrion)
   Genes: NA

30. RM04433, EC 1.5.5.1
   Ubiquinone + Electron transfer flavoprotein reduced -> Ubiquinol + Electron transfer flavoprotein oxidized  (mitochondrion)
   Genes: let-721 and (F27D4.1 and F23C8.5)

Subsystem: Miscellaneous